# Homologous recombination - Streptococcus equi subsp. zooepidemicus CY
KEGG pathway sequ03440
Organism: Streptococcus equi subsp. zooepidemicus CY (Prokaryotes > Bacteria > Bacilli > Streptococcus)
Derived from the reference map by orthology, which does not show that the pathway is active here.
Class: Genetic Information Processing > Replication and repair

[Genes]
* Q426_02900: single-stranded DNA exonuclease [K07462; EC 3.1.-.-]
* Q426_07565: single-stranded DNA-binding protein [K03111]
* Q426_00105: single-stranded DNA-binding protein [K03111]
* Q426_09960: single-stranded DNA-binding protein [K03111]
* Q426_09520: recombinase RecF [K03629]
* Q426_09225: DNA repair protein RecO [K03584]
* Q426_06120: recombinase RecR [K06187]
* Q426_09845: recombinase RecA [K03553]
* Q426_08365: DNA polymerase I [K02335; EC 2.7.7.7]
* Q426_09810: Holliday junction DNA helicase RuvA [K03550]
* Q426_09135: Holliday junction DNA helicase RuvB [K03551; EC 5.6.2.4]
* Q426_07385: ATP-dependent DNA helicase [K03655; EC 5.6.2.4]
* Q426_07640: exodeoxyribonuclease V subunit alpha [K03581; EC 3.1.11.5]
* dnaE (Q426_04765): DNA polymerase III subunit alpha [K02337; EC 2.7.7.7]
* Q426_10330: DNA polymerase III PolC [K03763; EC 2.7.7.7]
* Q426_09425: DNA polymerase III subunit beta [K02338; EC 2.7.7.7]
* Q426_05940: DNA polymerase III subunit gamma/tau [K02343; EC 2.7.7.7]
* Q426_06055: DNA polymerase III subunit delta [K02340; EC 2.7.7.7]
* Q426_00805: DNA polymerase III subunit delta' [K02341; EC 2.7.7.7]
* Q426_07770: DNA polymerase III subunit epsilon [K02342; EC 2.7.7.7]
* Q426_01045: primosome assembly protein PriA [K04066; EC 5.6.2.4]
